One subsystem of 165 (SBRG/bigg_models), a genome-scale metabolic model of an organism or community that the file does not name: 23 reactions and 14 genes.

- H+ [periplasm] + octadecenoate (n-C18:1) [periplasm] => H+ [cytosol] + octadecenoate (n-C18:1) [cytosol]. Octadecenoate transport via proton symport, encoded by SSON_2403.
- H+ [periplasm] + Glycine betaine [periplasm] <=> Glycine betaine [cytosol] + H+ [cytosol]. GLYBt6pp, encoded by SSON_4286.
- H+ [periplasm] + Hexadecanoate (n-C16:0) [periplasm] => Hexadecanoate (n-C16:0) [cytosol] + H+ [cytosol]. Hexadecanoate transport via proton symport, encoded by SSON_2400.
- 1-deoxy-D-xylulose [extracellular] <=> 1-deoxy-D-xylulose [periplasm]. 1-deoxy-d-xyluose transport, encoded by SSON_0283 or SSON_1748 or SSON_2273.
- Chitobiose [periplasm] + Phosphoenolpyruvate [cytosol] => chitobiose-6-phosphate [cytosol] + Pyruvate [cytosol]. Chitobiose transport via PTS, encoded by SSON_1422 and SSON_1420 and SSON_1421 and SSON_2504 and SSON_2505. Closed in the default model.
- N-Ribosylnicotinamide [periplasm] => N-Ribosylnicotinamide [cytosol]. Nicotinamide riboside transport, encoded by SSON_0703.
- H+ [periplasm] + octadecanoate (n-C18:0) [periplasm] => octadecanoate (n-C18:0) [cytosol] + H+ [cytosol]. Octadecanoate transport via proton symport, encoded by SSON_2403.
- L-gulonate [extracellular] <=> L-gulonate [periplasm]. L-gulonate transport, encoded by SSON_0283 or SSON_1748 or SSON_2273.
- H+ [periplasm] + tetradecanoate (n-C14:0) [periplasm] => H+ [cytosol] + tetradecanoate (n-C14:0) [cytosol]. Tetradecanoate transport via proton symport, encoded by SSON_2404.
- H+ [periplasm] + Dodecanoate (n-C12:0) [periplasm] => Dodecanoate (n-C12:0) [cytosol] + H+ [cytosol]. Dodecanoate transport via proton symport, encoded by SSON_2404.
- H+ [periplasm] + myo-Inositol [periplasm] => myo-Inositol [cytosol] + H+ [cytosol]. Myo-inositol transport, no gene assigned.
- myo-Inositol [extracellular] + H+ [extracellular] <=> myo-Inositol [cytosol] + H+ [cytosol]. INSTt2r, no gene assigned.
- tricarballylate [extracellular] => tricarballylate [periplasm]. Tricarballylate transport into periplasm, no gene assigned.
- Sodium [periplasm] + L-Leucine [periplasm] <=> L-Leucine [cytosol] + Sodium [cytosol]. L-leucine transport in via sodium symport, encoded by SSON_0378.
- 4-Hydroxy-L-threonine [extracellular] <=> 4-Hydroxy-L-threonine [periplasm]. 4-hydroxy-L-threonine transport, encoded by SSON_0283 or SSON_1748 or SSON_2273.
- H+ [periplasm] + Cyanate [periplasm] => H+ [cytosol] + Cyanate [cytosol]. Cyanate transport via proton symport (periplasm), no gene assigned.
- H+ [periplasm] + L-Xylulose [periplasm] => L-Xylulose [cytosol] + H+ [cytosol]. L-xylulose transport in via proton symport (periplasm), no gene assigned.
- ATP [cytosol] + D-Allose [periplasm] + H2O [cytosol] => H+ [cytosol] + D-Allose [cytosol] + ADP [cytosol] + Phosphate [cytosol]. D-allose transport via ABC system (periplasm), no gene assigned.
- H+ [periplasm] + Xanthosine [periplasm] <=> Xanthosine [cytosol] + H+ [cytosol]. Xanthosine transport via proton symport (periplasm), no gene assigned.
- Uridine [periplasm] + H+ [periplasm] <=> H+ [cytosol] + Uridine [cytosol]. URIt2rpp, no gene assigned.
- H+ [periplasm] + S-Methyl-L-methionine [periplasm] => H+ [cytosol] + S-Methyl-L-methionine [cytosol]. S-methylmethionine permease (periplasm), no gene assigned.
- H+ [periplasm] + Cytidine [periplasm] <=> Cytidine [cytosol] + H+ [cytosol]. CYTDt2rpp, no gene assigned.
- Cytosine [periplasm] + H+ [periplasm] => Cytosine [cytosol] + H+ [cytosol]. Cytosine transport in via proton symport (periplasm), no gene assigned.

Subsystem: Transport